Vitamin B6 metabolism in Escherichia coli O26 H11 str CFSAN001629
Subsystem of AGORA2 Escherichia coli O26 H11 str CFSAN001629, a genome-scale metabolic model of Escherichia coli O26 H11 str CFSAN001629, version 2.01. It holds 14 reactions and 14 genes.

1. Erythrose 4-phosphate dehydrogenase, EC 1.2.1.72
   D-Erythrose 4-phosphate + Water + Nicotinamide adenine dinucleotide <=> 4-Phospho-D-erythronate + 2 proton + Nicotinamide adenine dinucleotide - reduced  (cytosol)
   Genes: 1232150.3.2037.peg

2. Erythronate 4-phosphate (4per) dehydrogenase, EC 1.1.1.290
   4-Phospho-D-erythronate + Nicotinamide adenine dinucleotide <=> proton + Nicotinamide adenine dinucleotide - reduced + 2-Oxo-3-hydroxy-4-phosphobutanoate  (cytosol)
   Genes: 1232150.3.4414_3.peg or 1232150.3.5174_4.peg

3. O-Phospho-4-hydroxy-L-threonine:2-oxoglutarate aminotransferase, EC 2.6.1.52
   L-glutamate + 2-Oxo-3-hydroxy-4-phosphobutanoate <=> 2-Oxoglutarate + O-Phospho-4-hydroxy-L-threonine  (cytosol)
   Genes: 1232150.3.2475.peg

4. 4-Hydroxy-L-threonine synthase, EC 4.2.3.1
   Water + O-Phospho-4-hydroxy-L-threonine => 4-Hydroxy-L-threonine + hydrogenphosphate  (cytosol)
   Genes: CFSAN001629_RS20725

5. NAD-dependent threonine 4-phosphate dehydrogenase, EC 1.1.1.262
   Nicotinamide adenine dinucleotide + O-Phospho-4-hydroxy-L-threonine <=> 2-Amino-3-oxo-4-phosphonooxybutyrate + proton + Nicotinamide adenine dinucleotide - reduced  (cytosol)
   Genes: 1232150.3.1346_6.peg

6. 4-hydroxythreonine-4-phosphate dehydrogenase, EC 1.1.1.262
   2-Amino-3-oxo-4-phosphonooxybutyrate + proton => 3-Amino-2-oxopropyl phosphate + Carbon dioxide  (cytosol)

7. pyridoxine 5-phosphate synthase, EC 2.6.99.2
   3-Amino-2-oxopropyl phosphate + 1-deoxy-D-xylulose 5-phosphate => 2 Water + proton + Pyridoxine 5-phosphate + hydrogenphosphate  (cytosol)
   Genes: 1232150.3.5619.peg

8. Pyridoxine 5-Phosphate Oxidase, EC 1.4.3.5
   O2 + Pyridoxine 5-phosphate => Hydrogen peroxide + Pyridoxal 5-phosphate  (cytosol)
   Genes: 1232150.3.3800.peg

9. Pyridoxal 5-Phosphate Phosphatase, EC 3.1.3.74
   Water + Pyridoxal 5-phosphate => hydrogenphosphate + Pyridoxal  (cytosol)
   Genes: 1232150.3.3357_16.peg

10. Pyridoxal Kinase, EC 2.7.1.35
   ATP + Pyridoxal => ADP + proton + Pyridoxal 5-phosphate  (cytosol)
   Genes: 1232150.3.3802_11.peg or 1232150.3.5471_11.peg

11. pyridoxine 5-phosphate oxidase (anaerboic, EC 1.4.3.5
   Nicotinamide adenine dinucleotide + Pyridoxine 5-phosphate => proton + Nicotinamide adenine dinucleotide - reduced + Pyridoxal 5-phosphate  (cytosol)

12. Pyridoxamine Kinase, EC 2.7.1.35
   ATP + Pyridoxamine => ADP + proton + Pyridoxamine 5-phosphate  (cytosol)
   Genes: CFSAN001629_RS00940 or CFSAN001629_RS08905

13. Pyridoxamine 5-Phosphate Oxidase, EC 1.4.3.5
   Water + O2 + Pyridoxamine 5-phosphate => Hydrogen peroxide + Ammonium + Pyridoxal 5-phosphate  (cytosol)
   Genes: CFSAN001629_RS08915

14. Pyridoxine Kinase, EC 2.7.1.35
   ATP + Pyridoxine => ADP + proton + Pyridoxine 5-phosphate  (cytosol)
   Genes: CFSAN001629_RS08905 or CFSAN001629_RS00940